A KEGG organism pathway
Organism: Sander vitreus (walleye) (Eukaryotes > Animals > Fishes > other Teleostei)
The steps and any description are KEGG's general ones. This genome's genes are matched to them by orthology.
Only part of this genome's gene assignments is listed here.

Reaction sequence 1 (genes listed for only part of it):
1) Glycine => 5-Aminolevulinate. Succinyl-CoA + Glycine <=> 5-Aminolevulinate + CoA + CO2 (R00830, EC 2.3.1.37). Catalysed by 5-aminolevulinate synthase: alas1 (144517054), alas2 (144520743).
2) 5-Aminolevulinate => Porphobilinogen. 2 5-Aminolevulinate <=> Porphobilinogen + 2 H2O (R00036, EC 4.2.1.24). Catalysed by porphobilinogen synthase: alad (144531614).
3) Porphobilinogen => Hydroxymethylbilane. 4 Porphobilinogen + H2O <=> Hydroxymethylbilane + 4 Ammonia (R00084, EC 2.5.1.61). Catalysed by hydroxymethylbilane synthase: 144515749.
4) Hydroxymethylbilane => Uroporphyrinogen III. Hydroxymethylbilane <=> Uroporphyrinogen III + H2O (R03165, EC 4.2.1.75). Catalysed by uroporphyrinogen-III synthase: uros (144536302).
5) Uroporphyrinogen III => Coproporphyrinogen III. Uroporphyrinogen III <=> Coproporphyrinogen III + 4 CO2 (R03197, EC 4.1.1.37). Catalysed by uroporphyrinogen decarboxylase: urod (144526992).
6) Coproporphyrinogen III => Protoporphyrinogen IX. Coproporphyrinogen III + Oxygen <=> Protoporphyrinogen IX + 2 CO2 + 2 H2O (R03220, EC 1.3.3.3). Catalysed by coproporphyrinogen III oxidase: cpox (144523388).
7) Protoporphyrinogen IX => Protoporphyrin. Reaction R03222.
8) Protoporphyrin => Heme. Reaction R00310.

Reaction sequence 2:
1) UMP <=> UDP. ATP + UMP <=> ADP + UDP (R00158, EC 2.7.4.14). Catalysed by UMP-CMP kinase: cmpk1 (144526779).
2) UDP <=> UTP. ATP + UDP <=> ADP + UTP (R00156, EC 2.7.4.6). Catalysed by nucleoside-diphosphate kinase: nme7 (144523895), 144530400, nme2a (144536439).
3) UTP => CTP. ATP + UTP + Ammonia <=> ADP + Orthophosphate + CTP (R00571, EC 6.3.4.2). Catalysed by CTP synthase: 144519381, ctps1a (144529036). Alternatively: ATP + UTP + L-Glutamine + H2O <=> ADP + Orthophosphate + CTP + L-Glutamate (R00573, EC 6.3.4.2). Catalysed by CTP synthase: 144519381, ctps1a.
4) CTP <=> CDP. ATP + CDP <=> ADP + CTP (R00570, EC 2.7.4.6). Catalysed by nucleoside-diphosphate kinase: nme7, 144530400, nme2a.

Reaction sequence 3 (genes listed for only part of it):
1) IMP => N6-(1,2-Dicarboxyethyl)-AMP. GTP + IMP + L-Aspartate <=> GDP + Orthophosphate + N6-(1,2-Dicarboxyethyl)-AMP (R01135, EC 6.3.4.4). Catalysed by adenylosuccinate synthase: adss2l (144527691), adss2 (144532206), adss1 (144535121).
2) N6-(1,2-Dicarboxyethyl)-AMP => AMP. N6-(1,2-Dicarboxyethyl)-AMP <=> Fumarate + AMP (R01083, EC 4.3.2.2). Catalysed by adenylosuccinate lyase: adsl (144529865).
3) AMP => ADP. Reaction R00127 or R00333.
4) ADP => ATP. ATP + NDP <=> ADP + Nucleoside triphosphate (R00331, EC 2.7.4.6). Catalysed by nucleoside-diphosphate kinase: nme7, 144530400, nme2a.

Reaction sequence 4:
1) L-Glutamate => gamma-L-Glutamyl-L-cysteine. ATP + L-Glutamate + L-Cysteine <=> ADP + Orthophosphate + gamma-L-Glutamyl-L-cysteine (R00894, EC 6.3.2.2). Catalysed by glutamate---cysteine ligase catalytic subunit: gclc (144532473); glutamate---cysteine ligase regulatory subunit: gclm (144523457).
2) gamma-L-Glutamyl-L-cysteine => Glutathione. ATP + gamma-L-Glutamyl-L-cysteine + Glycine <=> ADP + Orthophosphate + Glutathione (R00497, EC 6.3.2.3). Catalysed by glutathione synthase: gss (144520542).

Reaction sequence 5 (genes listed for only part of it):
1) D-Glucose 1-phosphate => UDP-glucose. Reaction R00289.
2) UDP-glucose => UDP-glucuronate. UDP-glucose + H2O + 2 NAD+ <=> UDP-glucuronate + 2 NADH + 2 H+ (R00286, EC 1.1.1.22). Catalysed by UDPglucose 6-dehydrogenase: ugdh (144524075).
3) UDP-glucuronate => beta-D-Glucuronoside. Reaction R01383.
4) beta-D-Glucuronoside => D-Glucuronate. H2O + beta-D-Glucuronoside <=> D-Glucuronate + Alcohol (R01478, EC 3.2.1.31). Catalysed by beta-glucuronidase: gusb (144527775).
5) D-Glucuronate => L-Gulonate. L-Gulonate + NADP+ <=> D-Glucuronate + NADPH + H+ (R01481, EC 1.1.1.2). Catalysed by alcohol dehydrogenase (NADP+): akr1a1a (144517616), akr1a1b (144523709).
6) L-Gulonate => L-Gulono-1,4-lactone. L-Gulono-1,4-lactone + H2O <=> L-Gulonate (R02933, EC 3.1.1.17). Catalysed by gluconolactonase: rgn (144513320).
7) L-Gulono-1,4-lactone => Ascorbate. Reaction R03184 then R00647 or R10053.

Reaction sequence 6 (genes listed for only part of it):
1) GTP => (8S)-3',8-Cyclo-7,8-dihydroguanosine 5'-triphosphate. Reaction R09394.
2) (8S)-3',8-Cyclo-7,8-dihydroguanosine 5'-triphosphate => Precursor Z. Reaction R11372.
3) Precursor Z => Molybdopterin. Precursor Z + 2 Thiocarboxy-[sulfur-carrier protein] <=> Molybdopterin + 2 Sulfur-carrier protein (R09395, EC 2.8.1.12). Catalysed by molybdopterin synthase catalytic subunit: 144531761.
4) Molybdopterin => Adenylated molybdopterin. ATP + Molybdopterin <=> Diphosphate + Adenylated molybdopterin (R09726, EC 2.7.7.75). Catalysed by gephyrin: gphnb (144533231), gphna (144534992).
5) Adenylated molybdopterin => Molybdoenzyme molybdenum cofactor. Adenylated molybdopterin + Molybdate <=> Molybdoenzyme molybdenum cofactor + AMP + H2O (R09735, EC 2.10.1.1). Catalysed by gephyrin: gphnb, gphna.

Further reactions:
* L-Glutamate => L-Glutamyl-tRNA(Glu). tRNA(Glu) + L-Glutamate + ATP <=> L-Glutamyl-tRNA(Glu) + Diphosphate + AMP (R05578, EC 6.1.1.17). Catalysed by glutamyl-tRNA synthetase: ears2 (144534052); bifunctional glutamyl/prolyl-tRNA synthetase: eprs1 (144533478).
* Malonyl-[acp] methyl ester => 3-Ketoglutaryl-[acp] methyl ester. Malonyl-[acp] methyl ester + Malonyl-[acyl-carrier protein] <=> 3-Ketoglutaryl-[acp] methyl ester + CO2 + Acyl-carrier protein (R10115, EC 2.3.1.179). Catalysed by 3-oxoacyl-[acyl-carrier-protein] synthase II: oxsm (144528983).
* Glutaryl-[acp] methyl ester => 3-Ketopimeloyl-[acp] methyl ester. Glutaryl-[acp] methyl ester + Malonyl-[acyl-carrier protein] <=> 3-Ketopimeloyl-[acp] methyl ester + CO2 + Acyl-carrier protein (R10119, EC 2.3.1.179). Catalysed by 3-oxoacyl-[acyl-carrier-protein] synthase II: oxsm.
* Riboflavin => FMN. ATP + Riboflavin <=> ADP + FMN (R00549, EC 2.7.1.26). Catalysed by riboflavin kinase: rfk (144518278).
* FMN => FAD. ATP + FMN <=> Diphosphate + FAD (R00161, EC 2.7.7.2). Catalysed by FAD synthetase: flad1 (144519621).
* 4-Hydroxybenzoate + all-trans-Polyprenyl diphosphate => 4-Hydroxy-3-polyprenylbenzoate. all-trans-Polyprenyl diphosphate + 4-Hydroxybenzoate <=> 4-Hydroxy-3-polyprenylbenzoate + Diphosphate (R05000, EC 2.5.1.39). Catalysed by 4-hydroxybenzoate polyprenyltransferase: coq2 (144518510).
* Cob(II)yrinate a,c diamide => Adenosyl cobyrinate a,c diamide. 2 ATP + 2 Cob(II)yrinate a,c diamide + [Reduced NADPH---hemoprotein reductase] <=> 2 Triphosphate + 2 Adenosyl cobyrinate a,c diamide + [Oxidized NADPH---hemoprotein reductase] (R12184, EC 2.5.1.17). Catalysed by cob(I)alamin adenosyltransferase: mmab (144518189).
* L-Tryptophan => L-Formylkynurenine. L-Tryptophan + Oxygen <=> L-Formylkynurenine (R00678, EC 1.13.11.52). Catalysed by indoleamine 2,3-dioxygenase: 144532221.
* 3-Hydroxyanthranilate => 2-Amino-3-carboxymuconate semialdehyde. 3-Hydroxyanthranilate + Oxygen <=> 2-Amino-3-carboxymuconate semialdehyde (R02665, EC 1.13.11.6). Catalysed by 3-hydroxyanthranilate 3,4-dioxygenase: haao (144532927).
* Nicotinate D-ribonucleotide => Deamino-NAD+. ATP + Nicotinate D-ribonucleotide <=> Diphosphate + Deamino-NAD+ (R03005, EC 2.7.7.1, 2.7.7.18). Catalysed by nicotinamide mononucleotide adenylyltransferase: rbp1.1 (144526624), 144527217.
* Deamino-NAD+ => NAD+. ATP + Deamino-NAD+ + L-Glutamine + H2O <=> AMP + Diphosphate + NAD+ + L-Glutamate (R00257, EC 6.3.5.1). Catalysed by NAD+ synthase (glutamine-hydrolysing): nadsyn1 (144520295).
* 2-Polyprenyl-3-methyl-6-methoxy-1,4-benzoquinone => 2-Polyprenyl-3-methyl-5-hydroxy-6-methoxy-1,4-benzoquinone. 2-Polyprenyl-3-methyl-6-methoxy-1,4-benzoquinone + NADH + Oxygen <=> 2-Polyprenyl-3-methyl-5-hydroxy-6-methoxy-1,4-benzoquinone + NAD+ + H2O (R13408, EC 1.14.13.253). Catalysed by 3-demethoxyubiquinone 3-hydroxylase (NADH): coq7 (144526549).
* D-Mannose 6-phosphate <=> D-Mannose 1-phosphate (R01818, EC 5.4.2.8). Catalysed by phosphomannomutase: pmm2 (144528451), pmm1 (144529873).
* Dihydrofolate <=> Tetrahydrofolate. Tetrahydrofolate + NAD+ <=> Dihydrofolate + NADH + H+ (R00936, EC 1.5.1.3). Catalysed by dihydrofolate reductase: dhfr (144521166).
* Dihydrofolate <=> Tetrahydrofolate. Tetrahydrofolate + NADP+ <=> Dihydrofolate + NADPH + H+ (R00939, EC 1.5.1.3). Catalysed by dihydrofolate reductase: dhfr.
* 2-Oxo-3-hydroxy-4-phosphobutanoate <=> O-Phospho-4-hydroxy-L-threonine. O-Phospho-4-hydroxy-L-threonine + 2-Oxoglutarate <=> 2-Oxo-3-hydroxy-4-phosphobutanoate + L-Glutamate (R05085, EC 2.6.1.52). Catalysed by phosphoserine aminotransferase: psat1 (144518488).
* Pyridoxine phosphate => Pyridoxal phosphate. Pyridoxine phosphate + Oxygen <=> Hydrogen peroxide + Pyridoxal phosphate (R00278, EC 1.4.3.5). Catalysed by pyridoxamine 5'-phosphate oxidase: pnpo (144536206).
* (R)-4'-Phosphopantothenoyl-L-cysteine => Pantetheine 4'-phosphate. (R)-4'-Phosphopantothenoyl-L-cysteine <=> Pantetheine 4'-phosphate + CO2 (R03269, EC 4.1.1.36). Catalysed by phosphopantothenoylcysteine decarboxylase: ppcdc (144522178).
* Thiamin monophosphate => Thiamine. Thiamin monophosphate + H2O <=> Thiamine + Orthophosphate (R02135, EC 3.1.3.1). Catalysed by alkaline phosphatase: alpl (144517195), alpi.1 (144523300).
* Thiamine => Thiamin diphosphate. ATP + Thiamine <=> AMP + Thiamin diphosphate (R00619, EC 2.7.6.2). Catalysed by thiamine pyrophosphokinase: tpk1 (144537009).
* L-Glutamine => Carbamoyl phosphate. 2 ATP + L-Glutamine + HCO3- + H2O <=> 2 ADP + Orthophosphate + L-Glutamate + Carbamoyl phosphate (R00575, EC 6.3.5.5). Catalysed by carbamoyl-phosphate synthase / aspartate carbamoyltransferase / dihydroorotase: cad (144533154).
* Carbamoyl phosphate => N-Carbamoyl-L-aspartate. Carbamoyl phosphate + L-Aspartate <=> Orthophosphate + N-Carbamoyl-L-aspartate (R01397, EC 2.1.3.2). Catalysed by carbamoyl-phosphate synthase / aspartate carbamoyltransferase / dihydroorotase: cad.
* N-Carbamoyl-L-aspartate => (S)-Dihydroorotate. (S)-Dihydroorotate + H2O <=> N-Carbamoyl-L-aspartate (R01993, EC 3.5.2.3). Catalysed by carbamoyl-phosphate synthase / aspartate carbamoyltransferase / dihydroorotase: cad.
* Orotate + 5-Phospho-alpha-D-ribose 1-diphosphate => Orotidine 5'-phosphate. Orotidine 5'-phosphate + Diphosphate <=> Orotate + 5-Phospho-alpha-D-ribose 1-diphosphate (R01870, EC 2.4.2.10). Catalysed by uridine monophosphate synthetase: umps (144525058).
* Orotidine 5'-phosphate => UMP. Orotidine 5'-phosphate <=> UMP + CO2 (R00965, EC 4.1.1.23). Catalysed by uridine monophosphate synthetase: umps.
* Pantothenate => D-4'-Phosphopantothenate. ATP + Pantothenate <=> ADP + D-4'-Phosphopantothenate (R03018, EC 2.7.1.33). Catalysed by type II pantothenate kinase: 144532376, pank2 (144535059).
* 10-Formyltetrahydrofolate => Tetrahydrofolate. Tetrahydrofolate + Formate + ATP <=> ADP + Orthophosphate + 10-Formyltetrahydrofolate (R00943, EC 6.3.4.3). Catalysed by monofunctional C1-tetrahydrofolate synthase, mitochondrial: mthfd1l (144532996).
* 7,8-Dihydroneopterin 3'-triphosphate => 7,8-Dihydroneopterin. 7,8-Dihydroneopterin 3'-triphosphate + 3 H2O <=> 7,8-Dihydroneopterin + 3 Orthophosphate (R04620, EC 3.1.3.1). Catalysed by alkaline phosphatase: alpl, alpi.1.
* Phylloquinol => Vitamin K1 epoxide. Gla protein + Vitamin K1 epoxide + H2O <=> Gla protein precursor + Phylloquinol + CO2 + Oxygen (R05144, EC 4.1.1.90). Catalysed by vitamin K-dependent gamma-carboxylase: ggcx (144531171).
* Vitamin K1 epoxide => Phylloquinone. Phylloquinone + Oxidized dithiothreitol + H2O <=> Vitamin K1 epoxide + Dithiothreitol (R03511, EC 1.17.4.4). Catalysed by vitamin-K-epoxide reductase (warfarin-sensitive): vkorc1l1 (144527517), vkorc1 (144536055).
* 7,8-Dihydroneopterin 3'-triphosphate => 6-Pyruvoyltetrahydropterin. 7,8-Dihydroneopterin 3'-triphosphate <=> 6-Pyruvoyltetrahydropterin + Triphosphate (R04286, EC 4.2.3.12). Catalysed by 6-pyruvoyltetrahydropterin/6-carboxytetrahydropterin synthase: pts (144530590).
* Menaquinol => 2,3-Epoxymenaquinone. 2,3-Epoxymenaquinone + Gla protein + H2O <=> Menaquinol + Gla protein precursor + CO2 + Oxygen (R09991, EC 4.1.1.90). Catalysed by vitamin K-dependent gamma-carboxylase: ggcx.
* 2,3-Epoxymenaquinone => Menaquinone. 2,3-Epoxymenaquinone + Dithiothreitol <=> Menaquinone + Oxidized dithiothreitol + H2O (R09992, EC 1.17.4.4). Catalysed by vitamin-K-epoxide reductase (warfarin-sensitive): vkorc1l1, vkorc1.
* NAD+ => NADP+. ATP + NAD+ <=> ADP + NADP+ (R00104, EC 2.7.1.23). Catalysed by NAD+ kinase: nadka (144520637), nadkb (144526607).
* Dihydrofolate <=> Folate. Dihydrofolate + NAD+ <=> Folate + NADH + H+ (R02235, EC 1.5.1.3). Catalysed by dihydrofolate reductase: dhfr.
* Folate => Tetrahydrofolate. Tetrahydrofolate + 2 NAD+ <=> Folate + 2 NADH + 2 H+ (R00937, EC 1.5.1.3). Catalysed by dihydrofolate reductase: dhfr.
* Folate => Tetrahydrofolate. Tetrahydrofolate + 2 NADP+ <=> Folate + 2 NADPH + 2 H+ (R00940, EC 1.5.1.3). Catalysed by dihydrofolate reductase: dhfr.
* Dihydrofolate <=> Folate. Dihydrofolate + NADP+ <=> Folate + NADPH + H+ (R02236, EC 1.5.1.3). Catalysed by dihydrofolate reductase: dhfr.
* Enzyme N6-(dihydrolipoyl)lysine <=> Enzyme N6-(lipoyl)lysine. Enzyme N6-(dihydrolipoyl)lysine + NAD+ <=> Enzyme N6-(lipoyl)lysine + NADH + H+ (R07618, EC 1.8.1.4). Catalysed by dihydrolipoyl dehydrogenase: dld (144521787).
* Pyridoxal <=> Pyridoxal phosphate. Pyridoxal phosphate + H2O <=> Pyridoxal + Orthophosphate (R00173, EC 3.1.3.74). Catalysed by pyridoxal phosphatase: pdxp (144518400).
* L-Methionine => S-Adenosyl-L-methionine. Orthophosphate + Diphosphate + S-Adenosyl-L-methionine <=> ATP + L-Methionine + H2O (R00177, EC 2.5.1.6). Catalysed by S-adenosylmethionine synthetase: mat2b (144514120), mat2ab (144518243), mat2aa (144530975), mat2al (144531747), mat1a (144532238), 144536187.
* Nicotinate => Nicotinate D-ribonucleotide. Nicotinate D-ribonucleotide + Diphosphate + ADP + Orthophosphate <=> Nicotinate + 5-Phospho-alpha-D-ribose 1-diphosphate + ATP + H2O + H+ (R01724, EC 6.3.4.21). Catalysed by nicotinate phosphoribosyltransferase: naprt (144523042).
* Cob(I)alamin => Cobamide coenzyme. ATP + Cob(I)alamin <=> Triphosphate + Cobamide coenzyme (R01492, EC 2.5.1.17). Catalysed by cob(I)alamin adenosyltransferase: mmab.
* Pyridoxine <=> Pyridoxine phosphate. Pyridoxine + Orthophosphate <=> Pyridoxine phosphate + H2O (R01911, EC 3.1.3.74). Catalysed by pyridoxal phosphatase: pdxp.
* L-Cysteine => [Enzyme]-S-sulfanylcysteine. [Enzyme]-cysteine + L-Cysteine <=> [Enzyme]-S-sulfanylcysteine + L-Alanine (R07460, EC 2.8.1.7). Catalysed by cysteine desulfurase: nfs1 (144517216).
* 7,8-Dihydrobiopterin => Tetrahydrobiopterin. Tetrahydrobiopterin + NADP+ <=> 7,8-Dihydrobiopterin + NADPH + H+ (R11765, EC 1.5.1.3). Catalysed by dihydrofolate reductase: dhfr.

Name of this pathway: Biosynthesis of cofactors - Sander vitreus (walleye)
KEGG pathway svit01240
Class: Pathway map

Modules complete in this genome:
* Adenine ribonucleotide biosynthesis, IMP => ADP,ATP (M00049)
* Pyrimidine ribonucleotide biosynthesis, UMP => UDP/UTP,CDP/CTP (M00052)
* Glutathione biosynthesis, glutamate => glutathione (M00118)
* Heme biosynthesis, animals and fungi, glycine => heme (M00868)
* NAD biosynthesis, tryptophan => quinolinate => NAD (M00912)
